Alcanivorax-pacificus (paromita98/RECONSTRUCTION-OF-GENOME-SCALE-METABOLIC-MODEL): TCA cycle VII (acetate-producers)
Organism: Isoalcanivorax pacificus
27 reactions and 6 genes.

- O2 + L-Malate → H2O2 + Oxaloacetate in the cytosol. (S)-Malate:oxygen oxidoreductase (EC 1.1.5.4, 1.1.3.3), no gene assigned. KEGG R00360; MetaNetX MNXR101715.
- H2O + Acetyl-CoA + Oxaloacetate → H+ + CoA + Citrate in the cytosol. acetyl-CoA:oxaloacetate C-acetyltransferase (thioester-hydrolysing) (EC 2.3.3.3, 2.3.3.16, 2.3.3.1, 4.1.3.7), encoded by NZ_CP004387_1_2125615_2124545. KEGG R00351; MetaNetX MNXR96920.
- Citrate ⇌ Isocitrate in the cytosol. citrate hydroxymutase (EC 4.2.1.3, 4.2.1.4), encoded by NZ_CP004387_1_2207663_2210242. KEGG R01324; MetaNetX MNXR95384.
- NADP + Isocitrate → CO2 + 2-Oxoglutarate + NADPH in the cytosol. Isocitrate:NADP+ oxidoreductase (decarboxylating) (EC 1.1.1.42), encoded by NZ_CP004387_1_1989871_1991124. KEGG R00267; MetaNetX MNXR100781.
- H+ + CO2 + Succinyl-CoA + 2 Reducedferredoxin ⇌ 2-Oxoglutarate + CoA + 2 Oxidizedferredoxin in the cytosol. 2-oxoglutarate synthase (EC 1.2.7.3, 1.2.7.9), no gene assigned.
- NADP + Isocitrate ⇌ H+ + NADPH + Oxalosuccinate in the cytosol. Isocitrate:NADP+ oxidoreductase (decarboxylating) (EC 1.1.1.42), encoded by NZ_CP004387_1_1989871_1991124. KEGG R01899; MetaNetX MNXR105340.
- H+ + Oxalosuccinate → CO2 + 2-Oxoglutarate in the cytosol. oxalosuccinate carboxy-lyase (2-oxoglutarate-forming) (EC 1.1.1.42), encoded by NZ_CP004387_1_1989871_1991124. KEGG R00268; MetaNetX MNXR105305.
- NADP + D-threo-Isocitric acid ⇌ H+ + NADPH + Oxalosuccinate in the cytosol. Isocitrate:NADP+ oxidoreductase (EC 1.1.1.42), encoded by NZ_CP004387_1_1989871_1991124.
- NADP + D-erythro-Isocitric acid ⇌ H+ + NADPH + Oxalosuccinate in the cytosol. Isocitrate:NADP+ oxidoreductase (EC 1.1.1.42), encoded by NZ_CP004387_1_1989871_1991124.
- Isocitrate ⇌ H2O + cis-Aconitate in the cytosol. isocitrate hydro-lyase (cis-aconitate-forming) (EC 4.2.1.3, 4.2.1.4), encoded by NZ_CP004387_1_2207663_2210242. KEGG R01900; MetaNetX MNXR95387.
- Citrate ⇌ H2O + cis-Aconitate in the cytosol. citrate hydro-lyase (cis-aconitate-forming) (EC 4.2.1.3, 4.2.1.4), encoded by NZ_CP004387_1_2207663_2210242. KEGG R01325; MetaNetX MNXR95386.
- D-threo-Isocitric acid ⇌ H2O + cis-Aconitate in the cytosol. isocitrate hydro-lyase (cis-aconitate-forming) (EC 4.2.1.3, 4.2.1.4), encoded by NZ_CP004387_1_2207663_2210242.
- D-erythro-Isocitric acid ⇌ H2O + cis-Aconitate in the cytosol. isocitrate hydro-lyase (cis-aconitate-forming) (EC 4.2.1.3, 4.2.1.4), encoded by NZ_CP004387_1_2207663_2210242.
- Citrate ⇌ D-threo-Isocitric acid in the cytosol. citrate hydroxymutase (EC 4.2.1.3, 4.2.1.4), encoded by NZ_CP004387_1_2207663_2210242.
- NADP + D-threo-Isocitric acid → CO2 + 2-Oxoglutarate + NADPH in the cytosol. Isocitrate:NADP+ oxidoreductase (decarboxylating) (EC 1.1.1.42), encoded by NZ_CP004387_1_1989871_1991124.
- Citrate ⇌ D-erythro-Isocitric acid in the cytosol. citrate hydroxymutase (EC 4.2.1.3, 4.2.1.4), encoded by NZ_CP004387_1_2207663_2210242.
- NADP + D-erythro-Isocitric acid → CO2 + 2-Oxoglutarate + NADPH in the cytosol. Isocitrate:NADP+ oxidoreductase (decarboxylating) (EC 1.1.1.42), encoded by NZ_CP004387_1_1989871_1991124.
- L-Malate ⇌ H2O + Fumarate in the cytosol. (S)-malate hydro-lyase (fumarate-forming) (EC 4.2.1.2), encoded by NZ_CP004387_1_4141861_4140509. KEGG R01082; MetaNetX MNXR99705.
- Fumarate + Menaquinol 8 → Succinate + Menaquinone 8 in the cytosol. fumarate reductase (EC 1.3.5.1), encoded by NZ_CP004387_1_1780771_1782543 or NZ_CP004387_1_1782562_1783269.
- Succinate + Ubiquinone-8 → Fumarate + Ubiquinol-8 in the cytosol. fumarate reductase complex (i.e. FRD, involved in anaerobic respiration, repressed in aerobic respiration) (EC 1.3.5.1), encoded by NZ_CP004387_1_1780771_1782543 or NZ_CP004387_1_1782562_1783269.
- Fumarate + 2-Demethylmenaquinol 8 → Succinate + 2-Demethylmenaquinone 8 in the cytosol. fumarate reductase (EC 1.3.5.1), encoded by NZ_CP004387_1_1780771_1782543 or NZ_CP004387_1_1782562_1783269.
- Succinate + Ubiquinone-6 → Fumarate + Ubiquinol-6 in the cytosol. Succinic dehydrogenase (EC 1.3.5.1), encoded by NZ_CP004387_1_1780771_1782543 or NZ_CP004387_1_1782562_1783269.
- Fumarate [cytosol] + mql7 [extracellular space] ⇌ Succinate [cytosol] + Menaquinone 7 [extracellular space]. succinate dehydrogenase (menaquinol 7:0 proton) (EC 1.3.5.1), encoded by NZ_CP004387_1_1780771_1782543 or NZ_CP004387_1_1782562_1783269.
- Fumarate [cytosol] + methymenaquinol 7 [extracellular space] → Succinate [cytosol] + methylmenaquinone 7 [extracellular space]. succinate dehydrogenase (methylmenaquinol 7: 0proton) (EC 1.3.5.1), encoded by NZ_CP004387_1_1780771_1782543 or NZ_CP004387_1_1782562_1783269.
- L-Malate + Menaquinone 8 → Oxaloacetate + Menaquinol 8 in the cytosol. Malate dehydrogenase (menaquinone 8 as acceptor) (EC 1.1.5.4, 1.1.3.3), no gene assigned.
- L-Malate + Ubiquinone-8 → Oxaloacetate + Ubiquinol-8 in the cytosol. FAD-dependent malate dehydrogenase (EC 1.1.5.4, 1.1.3.3), no gene assigned.
- L-Malate + Menaquinone6 → Oxaloacetate + Menaquinol6 in the cytosol. MDH4 (EC 1.1.5.4, 1.1.3.3), no gene assigned.